AGORA2 Salmonella enterica subsp enterica serovar Montevideo str 29N: Tyrosine metabolism
Organism: Salmonella enterica subsp enterica serovar Montevideo str 29N
20 reactions and 34 genes.

1. 3, 4-Dihydroxyphenylethyleneglycol:NAD+ Oxidoreductase, EC 1.1.1.1
   3,4-Dihydroxymandelaldehyde + proton + Nicotinamide adenine dinucleotide - reduced <=> 3,4-Dihydroxyphenylethyleneglycol + Nicotinamide adenine dinucleotide  (cytosol)
   Genes: SEEM29N_RS42435 or SEEM29N_RS35445 or WP_000645184.1 or WP_000864934.1 or WP_000152564.1 or SEEM29N_RS31465

2. 3-Hydroxyphenylacetate,NADH:oxygen oxidoreductase (3-hydroxylating), EC 1.14.13.3
   3-Hydroxyphenylacetate + proton + Nicotinamide adenine dinucleotide - reduced + O2 => (3,4-dihydroxyphenyl)acetate + Water + Nicotinamide adenine dinucleotide  (cytosol)
   Genes: SEEM29N_RS41685

3. 3,4-dihydroxyphenylacetate 2,3-dioxygenase, EC 1.13.11.15
   (3,4-dihydroxyphenyl)acetate + O2 => 5-Carboxymethyl-2-hydroxymuconate semialdehyde + proton  (cytosol)
   Genes: (WP_000516978.1 or SEEM29N_RS41705) or (WP_000516978.1 or SEEM29N_RS41705)

4. 4 carboxy 2 hydroxymuconate 6 semialdehyde dehydrogenase, EC 1.1.1.312
   5-Carboxymethyl-2-hydroxymuconate semialdehyde + Water + Nicotinamide adenine dinucleotide => 5-Carboxymethyl-2-hydroxymuconate + 2 proton + Nicotinamide adenine dinucleotide - reduced  (cytosol)
   Genes: WP_000723525.1 or SEEM29N_RS41700

5. 5 carboxymethyl 2 hydroxymuconate delta isomerase, EC 5.3.3.10
   5-Carboxymethyl-2-hydroxymuconate <=> 5-Carboxy-2-oxohept-3-enedioate  (cytosol)
   Genes: SEEM29N_RS41710

6. 5 carboxy 2 oxohept 3 enedioate decarboxylation, EC 4.1.1.68
   5-Carboxy-2-oxohept-3-enedioate + proton => 2-Hydroxyhepta-2-4-dienedioate + Carbon dioxide  (cytosol)
   Genes: SEEM29N_RS41695

7. 2-hydroxyhepta-2,4-diene-1,7-dioate isomerase, EC 4.1.1.68
   2-Hydroxyhepta-2-4-dienedioate <=> 2-Oxohept-3-ene-1,7-dioate  (cytosol)
   Genes: WP_000679210.1 or SEEM29N_RS41695

8. 2-oxo-hept-3-ene-1,7-dioate hydratase, EC 4.2.1.-
   2-Oxohept-3-ene-1,7-dioate + Water => 2,4-Dihydroxyhept-2-enedioate  (cytosol)
   Genes: SEEM29N_RS41715 or WP_000884795.1

9. 2,4-dihydroxyhept-2-ene-1,7-dioic acid aldolase, EC 4.1.2.52
   2,4-Dihydroxyhept-2-enedioate => Pyruvate + Succinic semialdehyde  (cytosol)
   Genes: SEEM29N_RS41720 or WP_000785060.1

10. Gentisate:oxygen 1,2-oxidoreductase (decyclizing)
   2,5-dihydroxybenzoate + O2 <=> proton + Maleylpyruvate  (cytosol)
   Genes: WP_001289857.1 or SEEM29N_RS32295

11. 3-Maleylpyruvate cis-trans-isomerase
   Maleylpyruvate <=> 3-Fumarylpyruvate  (cytosol)
   Genes: WP_000861341.1 or WP_000969425.1

12. Arogenate dehydrogenase (NAD+), EC 1.3.1.43
   L-Arogenate + Nicotinamide adenine dinucleotide <=> Carbon dioxide + Nicotinamide adenine dinucleotide - reduced + L-tyrosine  (cytosol)
   Genes: 763920.3.533_10_23.peg

13. 2-iminoacetate synthase
   S-Adenosyl-L-methionine + Nicotinamide adenine dinucleotide phosphate - reduced + L-tyrosine <=> 5-Deoxyadenosine + proton + Iminoglycine + L-methionine + Nicotinamide adenine dinucleotide phosphate + p-Cresol  (cytosol)
   Genes: 763920.3.3617.peg

14. Tyrosine Transaminase, EC 2.6.1.1, 2.6.1.5, 2.6.1.57, 2.6.1.9
   2-Oxoglutarate + L-tyrosine <=> 3-(4-hydroxyphenyl)pyruvate + L-glutamate  (cytosol)
   Genes: 763920.3.1554_21.peg or 763920.3.2057_21.peg or 763920.3.2539_21.peg or 763920.3.2958_20.peg or 763920.3.3843_21.peg or 763920.3.996_16.peg

15. 4-Hydroxyphenylpyruvate:oxygen oxidoreductase (decarboxylating)
   2 3-(4-hydroxyphenyl)pyruvate + O2 => 2 4-hydroxyphenylacetate + 2 Carbon dioxide  (cytosol)
   Genes: WP_000815324.1

16. 4-hydroxyphenylacetate,nadh[c]:oxygen oxidoreductase (3-hydroxylating), EC 1.14.13.3
   4-hydroxyphenylacetate + proton + Nicotinamide adenine dinucleotide - reduced + O2 => (3,4-dihydroxyphenyl)acetate + Water + Nicotinamide adenine dinucleotide  (cytosol)
   Genes: SEEM29N_RS41685

17. prephenate dehydrogenase, EC 1.3.1.12
   Nicotinamide adenine dinucleotide + Prephenate => 3-(4-hydroxyphenyl)pyruvate + Carbon dioxide + Nicotinamide adenine dinucleotide - reduced  (cytosol)
   Genes: 763920.3.533_10_23.peg

18. PrephenateNADP+ oxidoreductase(decarboxylating), EC 1.3.1.13
   Nicotinamide adenine dinucleotide phosphate + Prephenate => 3-(4-hydroxyphenyl)pyruvate + Carbon dioxide + Nicotinamide adenine dinucleotide phosphate - reduced  (cytosol)
   Genes: SEEM29N_RS25790

19. ATP:[protein]-L-tyrosine O-phosphotransferase (receptor-type)
   ATP + proton + Protein tyrosine <=> Protein Tyrosine Phosphate + ADP  (cytosol)
   Genes: WP_001145337.1

20. Catechol O-Methyltransferase, EC 2.1.1.6
   S-Adenosyl-L-methionine + Tyramine => N-methyltyraminium + S-Adenosyl-L-homocysteine + proton  (cytosol)
   Genes: SEEM29N_RS25015

Genes: 763920.3.3617.peg, SEEM29N_RS42435, SEEM29N_RS35445, WP_000645184.1, WP_000864934.1, WP_000152564.1, SEEM29N_RS31465, WP_000815324.1, SEEM29N_RS41685, WP_000723525.1, SEEM29N_RS41700, SEEM29N_RS41695, SEEM29N_RS41710, SEEM29N_RS41720, WP_000785060.1, WP_000516978.1, SEEM29N_RS41705, WP_001289857.1, SEEM29N_RS32295, WP_000679210.1, 763920.3.533_10_23.peg, WP_000861341.1, WP_000969425.1, SEEM29N_RS41715, WP_000884795.1, SEEM29N_RS25790, WP_001145337.1, SEEM29N_RS25015, 763920.3.1554_21.peg, 763920.3.2057_21.peg, 763920.3.2539_21.peg, 763920.3.2958_20.peg, 763920.3.3843_21.peg, 763920.3.996_16.peg